One subsystem of AGORA 1.03 Clostridium sticklandii DSM 519, a genome-scale metabolic model of Clostridium sticklandii DSM 519: 13 reactions and 10 genes.

reaction | equation | compartment | EC | gene rule | PMID
DCMP Deaminase | dCMP + H2O + H+ ⇌ dUMP + Ammonium | cytosol | 3.5.4.12 | g.1828.peg.1555 | -
5-Nucleotidase (dUMP) | dUMP + H2O → Deoxyuridine + phosphate | cytosol | 3.1.3.5, 3.1.3.89 | g.1828.peg.1552 or g.1828.peg.1783 | -
dCTP aminohydrolase (dUMP-forming) | dCTP + 2 H2O → dUMP + Ammonium + Diphosphate | cytosol | - | g.1828.peg.462 | -
DUTP Diphosphatase | dUTP + H2O → dUMP + H+ + Diphosphate | cytosol | 3.6.1.-, 3.6.1.23, 3.6.1.9 | g.1828.peg.982 or (g.1828.peg.1330 or g.1828.peg.2177) | -
5-Nucleotidase (dCMP) | dCMP + H2O → Deoxycytidine + phosphate | cytosol | 3.1.3.5, 3.1.3.89 | g.1828.peg.1552 | -
Deoxycytidine Deaminase | Deoxycytidine + H2O + H+ → Deoxyuridine + Ammonium | cytosol | 3.5.4.5 | g.1828.peg.462 or g.1828.peg.2382 | -
5-Nucleotidase (CMP) | CMP + H2O → Cytidine + phosphate | cytosol | 3.1.3.5, 3.1.3.91 | g.1828.peg.1552 | -
Cytidine Deaminase | Cytidine + H2O + H+ → Ammonium + Uridine | cytosol | 3.5.4.5 | g.1828.peg.462 or g.1828.peg.2382 | -
Pyrimidine-Nucleoside Phosphorylase (Uracil) | phosphate + Uridine ⇌ alpha-D-Ribose 1-phosphate + uracil | cytosol | 2.4.2.2, 2.4.2.3 | g.1828.peg.855 | -
pyrimidine nucleoside phosphorylase cytosine | cytosine + alpha-D-Ribose 1-phosphate ⇌ Cytidine + phosphate | cytosol | - | g.1828.peg.855 | -
5-Nucleotidase (dTMP) | dTMP + H2O → phosphate + Thymidine | cytosol | 3.1.3.35, 3.1.3.5, 3.1.3.89 | g.1828.peg.1552 | -
P1,P4-Bis(5-nucleosyl)-tetraphosphate nucleotidohydrolase | H2O + P1,P4-Bis(5-uridyl) tetraphosphate; UppppU ⇌ 2 H+ + UMP + UTP | cytosol | - | g.1828.peg.435 | -
5-Nucleotidase (UMP) | H2O + UMP → phosphate + Uridine | cytosol | 3.1.3.5 | g.1828.peg.1552 | -

Genes: g.1828.peg.462, g.1828.peg.2382, g.1828.peg.1555, g.1828.peg.982, g.1828.peg.1330, g.1828.peg.2177, g.1828.peg.1552, g.1828.peg.1783, g.1828.peg.855, g.1828.peg.435

Subsystem: Pyrimidine catabolism